One subsystem of Gut microbiome atlas model msp_1168, a genome-scale metabolic model of Peptoniphilus harei (metagenomic species pangenome msp_1168): 7 reactions.
The model file names no subsystems; reactions are grouped by the subsystem or pathway that their identifiers have in BiGG, VMH, KEGG or MetaCyc, so a group may be only a fragment of its pathway.

- Tartrate => H2O + Oxaloacetate in the cytosol. (R,R)-Tartrate hydro-lyase (EC 4.2.1.32, 4.2.1.81), no gene assigned.
- NAD + Glycine + Tetrahydrofolate <=> NADH + CO2 + NH3 + 5-10-Methylenetetrahydrofolate in the cytosol. glycine synthase (EC 2.1.2.10), no gene assigned.
- H2O + 2-Phosphoglycolate => Phosphate + H+ + Glycolate in the cytosol. 2-Phosphoglycolate phosphohydrolase (EC 3.1.3.18), no gene assigned.
- O2 + Glycolate => H2O2 + Glyoxalate in the cytosol. (S)-2-Hydroxy-acid:oxygen 2-oxidoreductase (EC 1.1.3.15), no gene assigned.
- NADPH + Glyoxalate + H+ => NADP + Glycolate in the cytosol. Glycolate:NADP+ oxidoreductase (EC 1.1.1.79, 1.1.1.26), no gene assigned.
- NADH + Glyoxalate + H+ => NAD + Glycolate in the cytosol. Glycolate:NAD+ oxidoreductase (EC 1.1.1.26, 1.1.1.29), no gene assigned.
- (R)-3-Hydroxybutanoyl-CoA <=> H2O + Crotonyl-CoA in the cytosol. (3R)-3-Hydroxybutanoyl-CoA hydro-lyase (EC 4.2.1.55), no gene assigned.

Subsystem: Glyoxylate and dicarboxylate metabolism